One subsystem of Brevundimonas-naejangsanensis (paromita98/RECONSTRUCTION-OF-GENOME-SCALE-METABOLIC-MODEL), a genome-scale metabolic model of Brevundimonas naejangsanensis: 15 reactions and 6 genes.

1. (S)-malate:NAD+ oxidoreductase, EC 1.1.1.37
   NAD + L-Malate <=> H+ + NADH + Oxaloacetate  (cytosol)
   Genes: NZ_CP032707_1_1046456_1045521

2. (S)-malate hydro-lyase (fumarate-forming), EC 4.2.1.2
   L-Malate <=> H2O + Fumarate  (cytosol)
   Genes: NZ_CP032707_1_2383937_2382564

3. fumarate reductase, EC 1.3.5.1
   Fumarate + Menaquinol 8 => Succinate + Menaquinone 8  (cytosol)
   Genes: NZ_CP032707_1_1048749_1050530 or NZ_CP032707_1_1050633_1051313

4. Succinate:CoA ligase (ADP-forming), EC 6.2.1.5
   ATP + CoA + Succinate <=> Phosphate + ADP + Succinyl-CoA  (cytosol)
   Genes: NZ_CP032707_1_993773_992877 and NZ_CP032707_1_995020_993836

5. 2-oxoglutarate synthase, EC 1.2.7.3, 1.2.7.9
   H+ + CO2 + Succinyl-CoA + 2 Reducedferredoxin <=> CoA + 2-Oxoglutarate + 2 Oxidizedferredoxin  (cytosol)

6. pyruvate ferredoxin oxidoreductase, EC 1.2.7.1, 1.2.7.2
   H+ + CO2 + Acetyl-CoA + 2 Reducedferredoxin <=> Pyruvate + CoA + 2 Oxidizedferredoxin  (cytosol)

7. Pyruvate:carbon-dioxide ligase (ADP-forming), EC 6.4.1.1
   Pyruvate + ATP + H2CO3 => Phosphate + H+ + ADP + Oxaloacetate  (cytosol)

8. PDH2, EC 1.2.7.1, 1.2.7.2
   2 H+ + Pyruvate + CoA + FMN => CO2 + Acetyl-CoA + FMNH2  (cytosol)

9. 2-oxobutanoate:ferredoxin 2-oxidoreductase (CoA-propionylating), EC 1.2.7.1, 1.2.7.2
   CoA + 2-Oxobutyrate + 2 Oxidizedferredoxin => H+ + CO2 + Propionyl-CoA + 2 Reducedferredoxin  (cytosol)

10. fumarate reductase complex (i.e. FRD, involved in anaerobic respiration, repressed in aerobic respiration), EC 1.3.5.1
   Succinate + Ubiquinone-8 => Fumarate + Ubiquinol-8  (cytosol)
   Genes: NZ_CP032707_1_1048749_1050530 or NZ_CP032707_1_1050633_1051313

11. fumarate reductase, EC 1.3.5.1
   Fumarate + 2-Demethylmenaquinol 8 => Succinate + 2-Demethylmenaquinone 8  (cytosol)
   Genes: NZ_CP032707_1_1048749_1050530 or NZ_CP032707_1_1050633_1051313

12. Succinic dehydrogenase, EC 1.3.5.1
   Succinate + Ubiquinone-6 => Fumarate + Ubiquinol-6  (cytosol)
   Genes: NZ_CP032707_1_1048749_1050530 or NZ_CP032707_1_1050633_1051313

13. succinate dehydrogenase (menaquinol 7:0 proton), EC 1.3.5.1
   Fumarate [cytosol] + mql7 [extracellular space] <=> Succinate [cytosol] + Menaquinone 7 [extracellular space]
   Genes: NZ_CP032707_1_1048749_1050530 or NZ_CP032707_1_1050633_1051313

14. succinate dehydrogenase (methylmenaquinol 7: 0proton), EC 1.3.5.1
   Fumarate [cytosol] + methymenaquinol 7 [extracellular space] => Succinate [cytosol] + methylmenaquinone 7 [extracellular space]
   Genes: NZ_CP032707_1_1048749_1050530 or NZ_CP032707_1_1050633_1051313

15. Itaconate:CoA ligase (ADP-forming), EC 6.2.1.5
   H+ + ATP + CoA + Itaconate <=> Phosphate + ADP + Itaconyl-CoA  (cytosol)
   Genes: NZ_CP032707_1_993773_992877 and NZ_CP032707_1_995020_993836

Genes: NZ_CP032707_1_1046456_1045521, NZ_CP032707_1_993773_992877, NZ_CP032707_1_995020_993836, NZ_CP032707_1_2383937_2382564, NZ_CP032707_1_1048749_1050530, NZ_CP032707_1_1050633_1051313

Subsystem: incomplete reductive TCA cycle